NAD metabolism in Klebsiella pneumoniae JH1
Subsystem of AGORA2 Klebsiella pneumoniae JH1, a genome-scale metabolic model of Klebsiella pneumoniae JH1, version 2.01. It holds 20 reactions and 30 genes.
Reactions are grouped by the subsystem they have in other AGORA2 strains.

reaction | equation | compartment | EC | gene rule | PMID
L-aspartate oxidase | L-aspartate + H2O + O2 → Hydrogen peroxide + Ammonium + Oxaloacetate | cytoplasm | 1.4.3.16 | WP_004144357.1 or JH1_RS0108545 | -
L-aspartate oxidase | L-aspartate + Fumarate → H+ + Iminoaspartate + Succinate | cytoplasm | 1.4.3.16 | - | -
quinolinate synthase | Dihydroxyacetone phosphate + Iminoaspartate → 2 H2O + phosphate + quinolinate(2-) | cytoplasm | 4.1.99.- | 1037890.3.4342.peg | -
Nicotinate-Nucleotide Diphosphorylase (Carboxylating) | 2 H+ + 5-Phospho-alpha-D-ribose 1-diphosphate + quinolinate(2-) → CO2 + Nicotinate D-ribonucleotide + Diphosphate | cytoplasm | 2.4.2.19 | 1037890.3.4045.peg | -
Nicotinate-Nucleotide Adenylyltransferase | ATP + H+ + Nicotinate D-ribonucleotide → Deamino-NAD+ + Diphosphate | cytoplasm | 2.7.7.1, 2.7.7.18 | 1037890.3.3347_4.peg | -
NAD synthase (nh3) | ATP + Deamino-NAD+ + Ammonium → AMP + H+ + NAD+ + Diphosphate | cytoplasm | 6.3.1.5, 6.3.5.1 | 1037890.3.3648.peg | -
NAD Synthase (Glutamine-Hydrolysing) | ATP + Deamino-NAD+ + L-glutamine + H2O → AMP + L-glutamate + H+ + NAD+ + Diphosphate | cytoplasm | 6.3.5.1 | WP_004185139.1 | -
Nicotinate-nucleotide dimethylbenzimidazole phosphoribosyltransferase | 5,6-Dimethylbenzimidazole + Nicotinate D-ribonucleotide → N1-(5-Phospho-alpha-D-ribosyl)-5,6-dimethylbenzimidazole + H+ + Nicotinate | cytoplasm | 2.4.2.21 | WP_004184776.1 or WP_004143920.1 or JH1_RS0103555 or JH1_RS0105195 | -
NAPRTase | H+ + Nicotinate + 5-Phospho-alpha-D-ribose 1-diphosphate → Nicotinate D-ribonucleotide + Diphosphate | cytoplasm | 2.4.2.11 | JH1_RS0124305 or WP_002898217.1 | -
Nicotinate D-Ribonucleotide Phosphohydrolase | H2O + Nicotinate D-ribonucleotide → Nicotinate D-ribonucleoside + phosphate | cytoplasm | 3.1.3.-, 3.1.3.5 | JH1_RS0102125 or JH1_RS0101105 | -
nucleotide phosphatase | H+ + Nicotinate + alpha-D-Ribose 1-phosphate ⇌ Nicotinate D-ribonucleoside + phosphate | cytoplasm | 2.4.2.1 | JH1_RS0118955 or WP_002887789.1 | -
L-aspartate oxidase | L-aspartate + O2 → Hydrogen peroxide + H+ + Iminoaspartate | cytoplasm | 1.4.3.16 | 1037890.3.1679.peg | -
NAD Kinase | ATP + NAD+ → ADP + H+ + NADP+ | cytoplasm | 2.7.1.23 | JH1_RS0126765 | -
NAD kinase (dTTP) | dTTP + NAD+ → dTDP + H+ + NADP+ | cytoplasm | 2.7.1.23 | JH1_RS0126765 | -
NADP phosphatase | H2O + NADP+ → NAD+ + phosphate | cytoplasm | 3.1.3.-, 3.1.3.1, 3.1.3.2 | WP_002911505.1 | -
nicotinamide-nucleotide adenylyltransferase | ATP + H+ + NMN → NAD+ + Diphosphate | cytoplasm | 2.7.7.1, 2.7.7.18 | JH1_RS0118930 or JH1_RS0116975 | -
NMN phosphatase | ADP + H+ + NMN → ATP + N-Ribosylnicotinamide | cytoplasm | 3.1.3.2 | JH1_RS0118930 or JH1_RS0118780 | -
Purine-Nucleoside Phosphorylase | phosphate + N-Ribosylnicotinamide ⇌ H+ + Nicotinamide + alpha-D-Ribose 1-phosphate | cytoplasm | 2.4.2.-, 2.4.2.1 | JH1_RS0118955 or WP_002887789.1 | -
nicotinamidase | H2O + Nicotinamide → Nicotinate + Ammonium | cytoplasm | 3.5.1.19 | WP_002898927.1 or JH1_RS0123775 | -
NAD(P) transhydrogenase (B-specific) | NAD+ + NADPH ⇌ NADH + NADP+ | cytoplasm | 1.6.1.1 | WP_002883016.1 or JH1_RS0102050 or JH1_RS0123050 or WP_004183895.1 or JH1_RS0123055 | -

Genes: WP_004144357.1, JH1_RS0108545, 1037890.3.1679.peg, JH1_RS0126765, WP_002911505.1, 1037890.3.3648.peg, WP_004185139.1, JH1_RS0124305, WP_002898217.1, JH1_RS0118930, JH1_RS0116975, JH1_RS0118780, WP_002898927.1, JH1_RS0123775, 1037890.3.3347_4.peg, WP_004184776.1, WP_004143920.1, JH1_RS0103555, JH1_RS0105195, 1037890.3.4045.peg, JH1_RS0118955, WP_002887789.1, JH1_RS0102125, JH1_RS0101105, 1037890.3.4342.peg, WP_002883016.1, JH1_RS0102050, JH1_RS0123050, WP_004183895.1, JH1_RS0123055